Organism: Saccharomyces cerevisiae S288C
Source: YMDB

## Proteins
Probable 1-acyl-sn-glycerol-3-phosphate acyltransferase (SLC1, YDL052C, P33333); Glycerol-3-phosphate O-acyltransferase 1 (GPT1, YBL011W, P32784); Glycerol-3-phosphate O-acyltransferase 2 (GPT2, YKR067W, P36148); Lysophospholipid acyltransferase (ALE1, YOR175C, Q08548); CDP-diacylglycerol--glycerol-3-phosphate 3-phosphatidyltransferase (PGS1, YCL004W, P25578); Phosphatidate cytidylyltransferase (CDS1, YBR029C, P38221); Cardiolipin synthase (CRD1, YDL142C, Q07560); Lipase 5 (TGL5, YOR081C, Q12043); Lipase 4 (TGL4, YKR089C, P36165); Phosphatidylglycerophosphatase GEP4, mitochondrial (GEP4, YHR100C, P38812); Taz1p (N1NWI7); Cld1p (N1P9W4); Mitochondrial distribution and morphology protein 35 (MDM35, YKL053C-A, O60200); Mitochondrial distribution and morphology protein 10 (MDM10, YAL010C, P18409); Maintenance of mitochondrial morphology protein 1 (MMM1, YLL006W, P41800); Mitochondrial distribution and morphology protein 34 (MDM34, YGL219C, P53083); Phosphatidate cytidylyltransferase, mitochondrial (TAM41, YGR046W, P53230); Protein UPS1, mitochondrial (UPS1, YLR193C, Q05776); Lysophosphatidic acid:oleoyl-CoA acyltransferase 1 (LOA1, YPR139C, Q06508); Mitochondrial distribution and morphology protein 12 (MDM12, YOL009C, Q92328)

## Metabolites
Coenzyme A; Glycerol 3-phosphate; Pyrophosphate; LPA(16:0/0:0); Cytidine triphosphate; Palmityl-CoA; Dihydroxyacetone phosphate; Cytidine monophosphate; NADPH; NADP; hexadec-2-enoyl-CoA; palmitoyl-CoA; hydron; water; phosphate; PA(16:0/16:1(9Z)); CL(10:0/16:0/20:1(13Z)/22:1(11Z)); 1-MLCL(0:0/10:0/16:0/20:1(13Z)); 2-MLCL(16:0/16:0/16:0/0:0); CDP-DG(10:0/16:0); CDP-DG(16:0/16:0); PA(10:0/16:0); PGP(16:0/16:0); PG(16:0/16:0); Glycerone phosphate

## Reactions of these enzymes among the pathway's metabolites
1. CDP-DG(16:0/16:0) + Glycerol 3-phosphate => PGP(16:0/16:0) + hydron + Cytidine monophosphate; enzyme: CDP-diacylglycerol--glycerol-3-phosphate 3-phosphatidyltransferase (PGS1)
2. PGP(16:0/16:0) + water => phosphate + PG(16:0/16:0); enzyme: Phosphatidylglycerophosphatase GEP4, mitochondrial (GEP4)
3. PG(16:0/16:0) + CDP-DG(16:0/16:0) => Cytidine monophosphate + Hydrogen Ion + CL(10:0/16:0/20:1(13Z)/22:1(11Z)); enzyme: Cardiolipin synthase (CRD1)
4. CL(10:0/16:0/20:1(13Z)/22:1(11Z)) => 1-MLCL(0:0/10:0/16:0/20:1(13Z)); enzyme: Cld1p (N1P9W4)
5. PA(10:0/16:0) + Hydrogen Ion + Cytidine triphosphate => Pyrophosphate + CDP-DG(10:0/16:0); enzyme: Phosphatidate cytidylyltransferase (CDS1), Phosphatidate cytidylyltransferase, mitochondrial (TAM41)
6. CDP-DG(10:0/16:0) + Glycerol 3-phosphate => PGP(16:0/16:0) + Hydrogen Ion + Cytidine monophosphate; enzyme: CDP-diacylglycerol--glycerol-3-phosphate 3-phosphatidyltransferase (PGS1)
7. 2-MLCL(16:0/16:0/16:0/0:0) => CL(10:0/16:0/20:1(13Z)/22:1(11Z)); enzyme: Taz1p (N1NWI7)

Pathway: Cardiolipin Biosynthesis CL(10:0/16:0/20:1(13Z)/22:1(11Z)) (PW005299)